Cardiolipin Biosynthesis CL(20:3(11Z,14Z,17Z)/20:5(5Z,8Z,11Z,14Z,17Z)/18:1(9Z)/18:1(9Z)) (SMP0251751)

Organism: Homo sapiens
Category: Metabolite Pathway / Metabolic

Summary:
Cardiolipin (CL) is an important component of the inner mitochondrial membrane where it constitutes about 20% of the total lipid composition. It is essential for the optimal function of numerous enzymes that are involved in mitochondrial energy metabolism (Wikipedia). Cardiolipin biosynthesis occurs mainly in the mitochondria, but there also exists an alternative synthesis route for CDP-diacylglycerol that takes place in the endoplasmic reticulum. This second route may supplement this pathway. All membrane-localized enzymes are coloured dark green in the image. First, dihydroxyacetone phosphate (or glycerone phosphate) from glycolysis is used by the cytosolic enzyme glycerol-3-phosphate dehydrogenase [NAD(+)] to synthesize sn-glycerol 3-phosphate. Second, the mitochondrial outer membrane enzyme glycerol-3-phosphate acyltransferase esterifies an acyl-group to the sn-1 position of sn-glycerol 3-phosphate to form 1-acyl-sn-glycerol 3-phosphate (lysophosphatidic acid or LPA). Third, the enzyme 1-acyl-sn-glycerol-3-phosphate acyltransferase converts LPA into phosphatidic acid (PA or 1,2-diacyl-sn-glycerol 3-phosphate) by esterifying an acyl-group to the sn-2 position of the glycerol backbone. PA is then transferred to the inner mitochondrial membrane to continue cardiolipin synthesis. Fourth, magnesium-dependent phosphatidate cytidylyltransferase catalyzes the conversion of PA into CDP-diacylglycerol. Fifth, CDP-diacylglycerol--glycerol-3-phosphate 3-phosphatidyltransferase synthesizes phosphatidylglycerophosphate (PGP). Sixth, phosphatidylglycerophosphatase and protein-tyrosine phosphatase dephosphorylates PGP to form phosphatidylglycerol (PG). Last, cardiolipin synthase catalyzes the synthesis of cardiolipin by transferring a phosphatidyl group from a second CDP-diacylglycerol to PG. It requires a divalent metal cation cofactor.

Reactions among these elements:
1. Dihydroxyacetone phosphate + NADH => Glycerol 3-phosphate + NAD; catalyst: Glycerol-3-phosphate dehydrogenase [NAD(+)], cytoplasmic (GPD1)

Proteins:
Glycerol-3-phosphate dehydrogenase [NAD(+)], cytoplasmic (GPD1, P21695); 1-Acyl-sn-glycerol-3-phosphate acyltransferase epsilon (AGPAT5, Q9NUQ2); Phosphatidate cytidylyltransferase 2 (CDS2, O95674); CDP-diacylglycerol--glycerol-3-phosphate 3-phosphatidyltransferase, mitochondrial (PGS1, Q32NB8); Phosphatidylglycerophosphatase and protein-tyrosine phosphatase 1 (PTPMT1, Q8WUK0); Cardiolipin synthase (CRLS1, Q9UJA2); Glycerol-3-phosphate acyltransferase

Genes in the diagram:
GPAM

Metabolites:
CDP-DG(18:1(9Z)/18:1(9Z)); Coenzyme A; Cytidine monophosphate; Cytidine triphosphate; Dihydroxyacetone phosphate; Eicosapentaenoyl-CoA; Eicosatrienoyl-CoA; Glycerol 3-phosphate; Hydrogen Ion; NAD; NADH; PG(16:0/16:0); Phosphate; Pyrophosphate; Water

References:
PMID 16678169, PMID 21173190, PMID 22409430, PMID 16460752, PMID 24549054, PMID 7772607, PMID 14702039, PMID 17974005